Ascorbate and aldarate metabolism in Salmonella enterica subsp enterica serovar Typhi str CT18
Subsystem of AGORA2 Salmonella enterica subsp enterica serovar Typhi str CT18, a genome-scale metabolic model of Salmonella enterica subsp enterica serovar Typhi str CT18, version 2.01. It holds 8 reactions and 12 genes.

1. 2-Dehydro-3-deoxy-L-arabinonate hydro-lyase (2DDPENTHL), EC 4.2.1.43
   2-Dehydro-3-deoxy-L-pentonate => 2,5-Dioxopentanoate + Water  (cytosol)
   Genes: NP_456657.1 or STY2321
   MetaNetX MNXR7131

2. L-ascorbate 6-phosphate lactonase (ASCBPL), EC 3.1.1.-
   L-ascorbate-6-phosphate + Water => 3-keto-L-gulonate-6-phosphate + proton  (cytosol)
   Genes: STY4738
   MetaNetX MNXR68413

3. galactarate dehydratase (GALCTD), EC 4.2.1.42
   D-Galactarate => 5-Dehydro-4-deoxy-D-glucarate + Water  (cytosol)
   Genes: (STY3432 or NP_457636.1) or (NP_456646.1 or STY2307 or STY3633 or STY2298)
   MetaNetX MNXR2498

4. 5-Dehydro-4-deoxy-D-glucarate hydro-lyase (decarboxylating), irreversible (D4DGCDi)
   5-Dehydro-4-deoxy-D-glucarate + proton => 2,5-Dioxopentanoate + Carbon dioxide + Water  (cytosol)
   Genes: NP_456640.1

5. 5-dehydro-4-deoxyglucarate aldolase (GLCRAL), EC 4.1.2.20
   5-Dehydro-4-deoxy-D-glucarate => 2-Hydroxy-3-oxopropanoate + Pyruvate  (cytosol)
   Genes: STY3431
   MetaNetX MNXR2674

6. 2-dehydro-3-deoxyglucarate aldolase (EC 4.1.2.20) (2DH3DGLCA)
   2-Hydroxy-3-oxopropanoate + Pyruvate <=> 2-Dehydro-3-deoxy-D-glucarate  (cytosol)
   Genes: STY3431
   MetaNetX MNXR6097

7. glucarate dehydratase (GLCRD), EC 4.2.1.40
   D-glucarate(2-) => 5-Dehydro-4-deoxy-D-glucarate + Water  (cytosol)
   Genes: STY3098
   MetaNetX MNXR2675

8. D-glucarate hydro-lyase (GLCRHL), EC 4.2.1.40
   D-glucarate(2-) => 2-Dehydro-3-deoxy-D-glucarate + Water  (cytosol)
   Genes: STY3098
   MetaNetX MNXR17798

Genes: NP_456657.1, STY2321, STY3431, STY4738, NP_456640.1, STY3432, NP_457636.1, NP_456646.1, STY2307, STY3633, STY2298, STY3098